blankName (saracardoso/Metabolic_Models): Glycosphingolipid metabolism
Organism: Homo sapiens
21 reactions and 78 genes.

1. MAR00787, EC 3.2.1.45
   glucosylceramide pool + H2O => ceramide pool + glucose  (lysosome)
   Genes: GBA1 or SAPCD1

2. MAR00794, EC 3.1.6.2
   dehydroepiandrosterone sulfate + H2O => dehydroepiandrosterone + H+ + sulfate  (cytosol)
   Genes: STS Closed in the default model.

3. MAR00797, EC 3.1.4.12
   H2O + SM pool => ceramide pool + H+ + phosphocholine  (lysosome)
   Genes: SMPD3 or SMPD2 or SMPD4 or SMPD1 or ENPP7 Closed in the default model.

4. MAR00808, EC 3.2.1.52
   globoside + H2O => globotriaosylceramide + N-acetylgalactosamine  (lysosome)
   Genes: HEXB or HEXD or HEXA

5. MAR00804, EC 3.2.1.52
   globotriaosylceramide + H2O => galactose + LacCer pool  (lysosome)
   Genes: HEXB or HEXD or HEXA

6. MAR00832, EC 3.2.1.23
   GM1 + H2O => galactose + GM2  (lysosome)
   Genes: LCT and GLB1L and GLB1 and TMPPE Closed in the default model.

7. MAR00835
   GM2 + GM2A => GM2A-GM2  (lysosome)
   Genes: GM2A

8. MAR00836, EC 3.2.1.52
   GM2A-GM2 + H2O => GM2A + GM3 + N-acetylgalactosamine  (lysosome)
   Genes: HEXB or HEXD or HEXA

9. MAR00826, EC 3.2.1.18
   GM3 + H2O => LacCer pool + N-acetylneuraminate  (lysosome)
   Genes: NEU2 or NEU3 or NEU4 or NEU1

10. MAR00914, EC 3.2.1.46
   H2O + psychosine => galactose + sphingosine  (lysosome)
   Genes: GALC
   Evidence: PMID 8281145

11. MAR00919, EC 2.4.1.45
   ceramide pool + UDP-galactose => D-galactosyl-N-acylsphingosine + H+ + UDP  (cytosol)
   Genes: UGT8
   Evidence: PMID 9125199, 423891, 423891, 423891, 9125199, 9125199

12. MAR00924, EC 2.4.1.-
   D-galactosyl-N-acylsphingosine + UDP-galactose => digalactosylceramide + H+ + UDP  (cytosol)
   Genes: GLT8D1 or B4GALT7 or PIGV or PIGB or POMGNT1 or B4GALT1 or UGGT2 or GALNTL5 or GALNT7 or B4GALT2 or A4GNT or B4GALT6 or PIGZ or GLT8D2 or B4GALT4 or GCNT7 or STT3A or UGGT1 or B4GALNT3 or PIGM or OGT or GBGT1 or B3GNT7 or B4GALT5 or B4GALT3 or B3GALT2 or B3GALNT2 or POGLUT1 or STT3B or B4GALNT2 or MGAT5B or B3GNT2 or B3GALT1 or FUT9 or POFUT3 or QTGAL or B3GNT4 or B3GNT5 or B3GNT8 or B3GNT3 or FUT7 or B4GALNT4 or B3GALT5 or B3GLCT or ALG1L1P or FUT4 or POFUT4 or B3GNT6 or GLT6D1 or MGAT4D or B3GNT9 or ALG1L2
   Evidence: PMID 7930586, 7930586, 7930586 Closed in the default model.

13. MAR00920, EC 2.4.1.45
   ceramide pool + UDP-galactose => D-galactosyl-N-acylsphingosine + H+ + UDP  (Golgi apparatus)
   Genes: UGT8
   Evidence: PMID 9125199, 423891, 423891, 423891, 9125199, 9125199 Closed in the default model.

14. MAR00925, EC 2.4.1.-
   D-galactosyl-N-acylsphingosine + UDP-galactose => digalactosylceramide + H+ + UDP  (Golgi apparatus)
   Genes: GLT8D1 or B4GALT7 or PIGV or PIGB or POMGNT1 or B4GALT1 or UGGT2 or GALNTL5 or GALNT7 or B4GALT2 or A4GNT or B4GALT6 or PIGZ or GLT8D2 or B4GALT4 or GCNT7 or STT3A or UGGT1 or B4GALNT3 or PIGM or OGT or GBGT1 or B3GNT7 or B4GALT5 or B4GALT3 or B3GALT2 or B3GALNT2 or POGLUT1 or STT3B or B4GALNT2 or MGAT5B or B3GNT2 or B3GALT1 or FUT9 or POFUT3 or QTGAL or B3GNT4 or B3GNT5 or B3GNT8 or B3GNT3 or FUT7 or B4GALNT4 or B3GALT5 or B3GLCT or ALG1L1P or FUT4 or POFUT4 or B3GNT6 or GLT6D1 or MGAT4D or B3GNT9 or ALG1L2
   Evidence: PMID 7930586, 7930586, 7930586 Closed in the default model.

15. MAR00921, EC 2.4.1.45
   ceramide pool + UDP-galactose => D-galactosyl-N-acylsphingosine + H+ + UDP  (endoplasmic reticulum)
   Genes: UGT8
   Evidence: PMID 9125199, 423891, 423891, 423891, 9125199, 9125199 Closed in the default model.

16. MAR00926, EC 2.4.1.-
   glucosylceramide pool + UDP-galactose => H+ + LacCer pool + UDP  (cytosol)
   Genes: GLT8D1 or B4GALT7 or PIGV or PIGB or POMGNT1 or B4GALT1 or UGGT2 or GALNTL5 or GALNT7 or B4GALT2 or A4GNT or B4GALT6 or PIGZ or GLT8D2 or B4GALT4 or GCNT7 or STT3A or UGGT1 or B4GALNT3 or PIGM or OGT or GBGT1 or B3GNT7 or B4GALT5 or B4GALT3 or B3GALT2 or B3GALNT2 or POGLUT1 or STT3B or B4GALNT2 or MGAT5B or B3GNT2 or B3GALT1 or FUT9 or POFUT3 or QTGAL or B3GNT4 or B3GNT5 or B3GNT8 or B3GNT3 or FUT7 or B4GALNT4 or B3GALT5 or B3GLCT or ALG1L1P or FUT4 or POFUT4 or B3GNT6 or GLT6D1 or MGAT4D or B3GNT9 or ALG1L2
   Evidence: PMID 11172001, 11172001, 11172001 Closed in the default model.

17. N-Acylsphingosine Galactosyltransferase (MAR03248), EC 2.4.1.47
   UDP-galactose + ceramide pool => H+ + UDP + D-galactosyl-N-acylsphingosine  (extracellular)
   Evidence: PMID 423891, 9125199 Closed in the default model.

18. N-Acylsphingosine Galactosyltransferase (MAR03249), EC 2.4.1.47
   UDP-galactose + ceramide pool => H+ + UDP + D-galactosyl-N-acylsphingosine  (nucleus)
   Evidence: PMID 423891, 9125199 Closed in the default model.

19. MAR00790, EC 3.1.6.8
   H2O + sulfatide => D-galactosyl-N-acylsphingosine + H+ + sulfate  (lysosome)
   Genes: ARSD or ARSA or ARSL Closed in the default model.

20. MAR00792, EC 2.8.2.11
   D-galactosyl-N-acylsphingosine + PAPS => H+ + PAP + sulfatide  (lysosome)
   Genes: GAL3ST1 Closed in the default model.

21. MAR00793, EC 3.2.1.46
   D-galactosyl-N-acylsphingosine + H2O => ceramide pool + glucose  (lysosome)
   Genes: GALC